Transport, Peroxisomal in Saccharomyces cerevisiae S288C
Subsystem of lgmodiMM904_NADcorrected_1127_MTHFDi (tlawrence3/Tasmanian-Devil), a genome-scale metabolic model of Saccharomyces cerevisiae S288C. It holds 17 reactions and 1 gene.
The model file names no subsystems; reactions are grouped by the subsystem or pathway that their identifiers have in BiGG, VMH, KEGG or MetaCyc, so a group may be only a fragment of its pathway.

reaction | equation | compartment | EC | gene rule | PMID
ACRNtp: Acetylcarnitine transport out of peroxisome | O_Acetylcarnitine [peroxisome] → O_Acetylcarnitine [cytosol] | several | - | - | -
AKGtp: AKG transporter  peroxisome | 2_Oxoglutarate [cytosol] ⇌ 2_Oxoglutarate [peroxisome] | several | - | - | -
ASPGLUtp: Aspartate glutamate peroxisomal shuttle | L_Aspartate [cytosol] + L_Glutamate [peroxisome] ⇌ L_Aspartate [peroxisome] + L_Glutamate [cytosol] | several | - | - | -
ATP2tp_H: AMPATP transporter  peroxisomal | AMP [peroxisome] + ATP [cytosol] + H [peroxisome] → AMP [cytosol] + ATP [peroxisome] + H [cytosol] | several | - | ANT1 | -
ATPtp_H: ADPATP transporter  peroxisomal | ADP [peroxisome] + ATP [cytosol] + H [peroxisome] → ADP [cytosol] + ATP [peroxisome] + H [cytosol] | several | - | ANT1 | -
CRNCARtp: Carnitine acetylcarnitine carrier  peroxisomal | O_Acetylcarnitine [peroxisome] + L_Carnitine [cytosol] → O_Acetylcarnitine [cytosol] + L_Carnitine [peroxisome] | several | - | - | -
CRNtp: Carnitine transport into peroxsiome | L_Carnitine [cytosol] → L_Carnitine [peroxisome] | several | - | - | -
CYSTtp: Cystathione peroxisomal transport | L_Cystathionine [cytosol] ⇌ L_Cystathionine [peroxisome] | several | - | - | -
GLXtp: Glyoxylate transport  peroxisomal | Glyoxylate [cytosol] ⇌ Glyoxylate [peroxisome] | several | - | - | -
H2Otp: H2O transport  peroxisomal | H2O [cytosol] ⇌ H2O [peroxisome] | several | - | - | -
HCYSt2p: Homocysteine peroxisomal transport via proton symport | H [cytosol] + L_Homocysteine [cytosol] ⇌ H [peroxisome] + L_Homocysteine [peroxisome] | several | - | - | -
NH4tp: Ammonia peroxisomal transport | Ammonium [cytosol] ⇌ Ammonium [peroxisome] | several | - | - | -
PIt2p: Phosphate peroxisomal transport via proton symport | H [cytosol] + Phosphate [cytosol] ⇌ H [peroxisome] + Phosphate [peroxisome] | several | - | - | -
TRDOXtp: Oxidized thioredoxin peroxisomal transport via diffusion | Oxidized_thioredoxin [cytosol] ⇌ Oxidized_thioredoxin [peroxisome] | several | - | - | -
TRDRDtp: Reduced thioredoxin peroxisomal transport via diffusion | Reduced_thioredoxin [cytosol] ⇌ Reduced_thioredoxin [peroxisome] | several | - | - | -
CITtap: Citratemalate antiport into peroxisome | Citrate [peroxisome] + L_Malate [cytosol] ⇌ Citrate [cytosol] + L_Malate [peroxisome] | several | - | - | -
MALOAAtp: Malateoxaloacetate shuttle | L_Malate [peroxisome] + Oxaloacetate [cytosol] ⇌ L_Malate [cytosol] + Oxaloacetate [peroxisome] | several | - | - | -